ascorbate recycling (cytosolic) in an organism or community that the file does not name
Subsystem of 382_genome (pavan-kumar-s/community_modelling), a genome-scale metabolic model of an organism or community that the file does not name. It holds 3 reactions and 1 gene.

1. rxn02280, EC 1.11.1.11
   2 H+ + 2 Ascorbate radical -> L-Ascorbate + Dehydroascorbate  (cytosol)
   MetaNetX MNXR108008

2. L-Ascorbate:hydrogen-peroxide oxidoreductase, EC 1.11.1.11
   H2O2 + L-Ascorbate -> 2 H2O + Dehydroascorbate  (cytosol)
   MetaNetX MNXR106622

3. Glutathione:dehydroascorbate oxidoreductase, EC 1.8.5.1
   Oxidized glutathione + L-Ascorbate -> 2 GSH + Dehydroascorbate  (cytosol)
   Genes: NODE_1_1802454_1803404
   MetaNetX MNXR100442